Citric Acid Cycle in Finegoldia magna ATCC 29328
Subsystem of EMBL GEMs Finegoldia magna ATCC 29328, a genome-scale metabolic model of Finegoldia magna ATCC 29328. It holds 4 reactions and 1 gene.
The model file names no subsystems; reactions are grouped by the subsystem or pathway that their identifiers have in BiGG, VMH, KEGG or MetaCyc, so a group may be only a fragment of its pathway.

1. ATP-Citrate lyase, EC 4.1.3.6
   ATP + Citrate + CoA -> Acetyl-CoA + ADP + Oxaloacetate + Phosphate  (cytosol)

2. Oxoglutarate dehydrogenase (dihydrolipoamide S-succinyltransferase), EC 2.3.1.61
   CoA + S Succinyldihydrolipoamide -> Succinyl-CoA + Dihydrolipoamide  (cytosol)

3. Succinyl-CoA synthetase (ADP-forming), EC 6.2.1.5
   ATP + CoA + Succinate <-> ADP + Phosphate + Succinyl-CoA  (cytosol)

4. Fumarase, EC 4.2.1.2
   Fumarate + H2O <-> L-Malate  (cytosol)
   Genes: WP_041250565.1